Path2Models BMID000000140915: Methane metabolism
Organism: Bacillus coagulans (strain 2-6)
33 reactions and 63 genes.
The model assigns no subsystems; reactions are grouped by the KEGG pathway of their KEGG reaction, so a group may be only a fragment of its pathway. Arrows are two-way because the pipeline did not curate directions.

reaction | equation | compartment | EC | gene rule | PMID
MNXR2184_i: D-fructose-1,6-bisphosphate D-glyceraldehyde-3-phosphate-lyase (glycerone-phosphate-forming) | D-fructofuranose 1,6-bisphosphate(4-) ⇌ D-glyceraldehyde 3-phosphate + glycerone phosphate | intracellular | 4.1.2.13 | BCO26_2530 or BCO26_2820 or MetaCyc_GHC1_2596_MONOMER or MetaCyc_GHC1_2895_MONOMER | -
MNXR1537_i: ATP:glycerone phosphotransferase | H(+) + ADP + glycerone phosphate ⇌ ATP + glycerone | intracellular | 2.7.1.29 | BCO26_2484 or BCO26_2485 or MetaCyc_GHC1_2550_MONOMER or MetaCyc_GHC1_2551_MONOMER | -
MNXR39694_i: ATP:D-fructose-6-phosphate 1-phosphotransferase | H(+) + D-fructofuranose 1,6-bisphosphate(4-) + ADP ⇌ ATP + beta-D-fructofuranose 6-phosphate(2-) | intracellular | 2.7.1.11 | BCO26_1968 or BCO26_2817 or MetaCyc_GHC1_1991_MONOMER | -
MNXR39683_i: D-Fructose-1,6-bisphosphate 1-phosphohydrolase | H2O + D-fructofuranose 1,6-bisphosphate(4-) ⇌ beta-D-fructofuranose 6-phosphate(2-) + phosphate | intracellular | 3.1.3.11 | BCO26_2817 or BCO26_1968 or MetaCyc_GHC1_2892_MONOMER | -
MNXR36673_i: D-arabino-hex-3-ulose-6-phosphate isomerase | beta-D-fructofuranose 6-phosphate(2-) ⇌ D-arabino-hex-3-ulose 6-phosphate(2-) | intracellular | 5.3.1.27 | BCO26_0268 or MetaCyc_GHC1_284_MONOMER | -
MNXR5933_i: D-arabino-hex-3-ulose-6-phosphate formaldehyde-lyase (D-ribulose-5-phosphate-forming) | D-ribulose 5-phosphate(2-) + formaldehyde ⇌ D-arabino-hex-3-ulose 6-phosphate(2-) | intracellular | 4.1.2.-, 4.1.2.43 | - | -
MNXR4502_i: acetyl-CoA:phosphate acetyltransferase | CoA + acetyl phosphate(2-) ⇌ acetyl-CoA(4-) + phosphate | intracellular | 2.3.1.8 | BCO26_2850 or MetaCyc_GHC1_2925_MONOMER | -
MNXR453_i: Acetate:CoA ligase (AMP-forming) | diphosphate(3-) + AMP + acetyl-CoA(4-) ⇌ CoA + acetate + ATP | intracellular | 6.2.1.1 | BCO26_1992 or BCO26_2022 | -
MNXR390_i: ATP:acetate phosphotransferase | acetyl phosphate(2-) + ADP ⇌ acetate + ATP | intracellular | 2.7.2.1, 2.7.2.15 | BCO26_1984 or MetaCyc_GHC1_913_MONOMER or MetaCyc_GHC1_2007_MONOMER | -
MNXR56605_i: pyruvate:ferredoxin 2-oxidoreductase (CoA-acetylating) | H(+) + CO(2) + reduced ferredoxin + acetyl-CoA(4-) ⇌ CoA + oxidized ferredoxin + pyruvate | intracellular | 1.2.7.-, 1.2.7.1 | BCO26_0962 or BCO26_0963 or BCO26_0964 or BCO26_0965 or BCO26_1406 or BCO26_1407 or BCO26_1408 or BCO26_1409 or BCO26_1640 or BCO26_2284 | -
MNXR4414_i: ATP:pyruvate,water phosphotransferase | H2O + pyruvate + ATP ⇌ 2 H(+) + AMP + phosphoenolpyruvate + phosphate | intracellular | 2.7.9.2 | BCO26_1967 or MetaCyc_GHC1_1387_MONOMER | -
MNXR1898_i: 2-phospho-D-glycerate hydro-lyase (phosphoenolpyruvate-forming) | H2O + phosphoenolpyruvate ⇌ 2-phospho-D-glycerate | intracellular | 4.2.1.11 | BCO26_2235 or MetaCyc_GHC1_2283_MONOMER | -
MNXR4195_i: 2-Phospho-D-glycerate 2,3-phosphomutase | 3-phospho-D-glycerate ⇌ 2-phospho-D-glycerate | intracellular | 5.4.2.1, 5.4.2.4 | BCO26_2237 or MetaCyc_GHC1_2285_MONOMER or MetaCyc_GHC1_2513_MONOMER | -
MNXR2757_i: ATP:(R)-glycerate 2-phosphotransferase | H(+) + 2-phospho-D-glycerate + ADP ⇌ D-glycerate + ATP | intracellular | 2.7.1.165, 2.7.1.31 | MetaCyc_GHC1_2629_MONOMER | -
MNXR4381_i: phosphate:oxaloacetate carboxy-lyase (adding phosphate;phosphoenolpyruvate-forming) | H(+) + oxaloacetate + phosphate ⇌ CO(2) + H2O + phosphoenolpyruvate | intracellular | 4.1.1.31 | BCO26_0529 or BCO26_2067 | -
MNXR2200_i: Formate:NAD+ oxidoreductase | formate + NAD(+) ⇌ NADH(2-) + CO(2) | intracellular | 1.2.1.2 | BCO26_2008 or BCO26_2247 or MetaCyc_GHC1_2031_MONOMER or MetaCyc_GHC1_2295_MONOMER | -
MNXR6148_i: formate:NADP+ oxidoreductase | formate + NADP(+) ⇌ CO(2) + NADPH | intracellular | 1.2.1.2, 1.2.1.43 | BCO26_2008 or BCO26_2247 or MetaCyc_GHC1_2031_MONOMER or MetaCyc_GHC1_2295_MONOMER | -
MNXR3464_i: (S)-malate:NAD+ oxidoreductase | H(+) + NADH(2-) + oxaloacetate ⇌ NAD(+) + (S)-malate | intracellular | 1.1.1.299, 1.1.1.37, 1.1.1.38 | BCO26_1962 or MetaCyc_GHC1_1985_MONOMER or MetaCyc_GHC1_3007_MONOMER | -
MNXR9750_i: (S)-Malate:CoA ligase (ADP-forming) | CoA + ATP + (S)-malate ⇌ (S)-malyl-CoA + ADP + phosphate | intracellular | 6.2.1.9 | MetaCyc_GHC1_1138_MONOMER | -
MNXR7109_i: (3S)-3-carboxy-3-hydroxypropanoyl-CoA glyoxylate-lyase (acetyl-CoA-forming) | acetyl-CoA(4-) + glyoxylate ⇌ (S)-malyl-CoA | intracellular | 4.1.3.24 | - | -
MNXR4184_i: 3-Phospho-D-glycerate:NAD+ 2-oxidoreductase | H(+) + NADH(2-) + 3-phospho-hydroxypyruvate ⇌ 3-phospho-D-glycerate + NAD(+) | intracellular | 1.1.1.95 | BCO26_2357 or MetaCyc_GHC1_2422_MONOMER | -
MNXR2062_i: S-(hydroxymethyl)glutathione dehydrogenase | H(+) + NADH(2-) + S-formylglutathionate(1-) ⇌ S-(hydroxymethyl)glutathione(1-) + NAD(+) | intracellular | 1.-.-.-, 1.1.1.284 | BCO26_0370 or BCO26_1901 | -
MNXR2064_i: S-(hydroxymethyl)glutathione synthase | formaldehyde + glutathione ⇌ S-(hydroxymethyl)glutathione(1-) | intracellular | 4.4.1.22 | - | -
MNXR640_i: methanol:NAD+ oxidoreductase | H(+) + NADH(2-) + formaldehyde ⇌ methanol + NAD(+) | intracellular | 1.1.1.244 | BCO26_2212 or BCO26_2535 | -
MNXR10335_i: Methanol:oxygen oxidereductase | hydrogen peroxide + formaldehyde ⇌ methanol + dioxygen | intracellular | 1.1.3.13 | BCO26_2212 or BCO26_2535 | -
MNXR14745_i: methanol:ferricytochrome-c oxidoreductase | 2 H(+) + 2 ferrocytochrome c + formaldehyde ⇌ methanol + 2 ferricytochrome c | intracellular | 1.1.2.7 | BCO26_2212 or BCO26_2535 | -
MNXR4482_i: (2R)-O-phospho-3-sulfolactate sulfo-lyase | (2R)-2-O-phosphonato-3-sulfonatolactate(4-) ⇌ phosphoenolpyruvate + HSO(3)(-) | intracellular | 4.4.1.19 | BCO26_1398 or MetaCyc_GHC1_1420_MONOMER | -
MNXR4481_i: (R)-2-phospho-3-sulfolactate phosphohydrolase | (2R)-2-O-phosphonato-3-sulfonatolactate(4-) + H2O ⇌ (R)-3-sulfolactate + phosphate | intracellular | 3.1.3.71 | BCO26_1399 or MetaCyc_GHC1_1421_MONOMER | -
MNXR4486_i: O-phospho-L-serine phosphohydrolase | H2O + O-phospho-L-serine ⇌ L-serine + phosphate | intracellular | 3.1.3.2, 3.1.3.26, 3.1.3.3, 3.1.3.8 | - | -
MNXR2619_i: 5,10-Methylenetetrahydrofolate:glycine hydroxymethyltransferase | (6R)-5,10-methylenetetrahydrofolate + H2O + glycine ⇌ L-serine + (6S)-5,6,7,8-tetrahydrofolate | intracellular | 2.1.2.1 | BCO26_2802 or BCO26_1684 or MetaCyc_GHC1_2877_MONOMER | -
MNXR18595_i: 5,10-methylenetetrahydromethanopterin:glycine hydroxymethyltransferase | H2O + glycine + 5,10-methylenetetrahydromethanopterin(3-) ⇌ L-serine + 5,6,7,8-tetrahydromethanopterin(3-) | intracellular | 2.1.2.-, 2.1.2.1 | BCO26_2802 | -
MNXR5465_i: L-Serine:glyoxylate aminotransferase | L-serine + glyoxylate ⇌ glycine + 3-hydroxypyruvate | intracellular | 2.6.1.45 | BCO26_2802 or MetaCyc_GHC1_2421_MONOMER | -
MNXR32268_i: 3-Phosphoserine:2-oxoglutarate aminotransferase | 2-oxoglutarate + O-phospho-L-serine ⇌ 3-phospho-hydroxypyruvate + L-glutamate | intracellular | 2.6.1.52 | - | -